Cardiolipin Biosynthesis CL(16:1(9Z)/16:1(11Z)/16:1(11Z)/16:1(9Z)) (SMP0011929, PW012787)

Organism: Saccharomyces cerevisiae
Category: Metabolic

Description:
The biosynthesis of cardiolipin (CL) begins in the endoplasmic reticulum. Glycerone phosphate interacts with an NADPH resulting in the release of NADP and glycerol 3-phosphate. Glycerol 3-phosphate reacts with glycerol-3-phosphate O-acyltransferase resulting in the release of 1-acyl-sn-glycerol 3-phosphate (lysophosphatidic acid or LysoPA). The resulting compound reacts with an acyl-CoA via lysophosphatidate acyltransferase, resulting in the release of a phosphatidic acid (PA or 1,2-diacyl-sn-glycerol 3-phosphate). Phosphatidic acid is transported to the mitochondrial outer membrane. Once in, it gets transported into the mitochondrial inner membrane. The phosphatidic acid reacts with cytidine triphosphate through a phosphatidate cytidyltransferase resulting in the release of a CDP-diacylglycerol (CDP-DG). The resulting compound reacts with a glycerol 3-phosphate through a CDP-diacylglycerol-glycerol-3-phosphate 3-phosphatidyltransferase resulting in the release of cytidine monophosphate and phosphatidylglycerophosphate (PGP). PGP reacts with phosphatidylglycerophosphatase GEP4 resulting in the release of phosphatidylglycerol (PG). PG reacts with a CDP-DG through a cardiolipin synthase resulting in the release of CL and cytidine monophosphate. Cardiolipin remodelling begins with the removal of an acyl chain to form 1-monolysocardiolipin (1-MLCL) via the lipase Cld1p. This is followed by the enzyme Taz1p transferring an acyl chain from a phospholipid (e.g. phosphatidylcholine) to reform cardiolipin.

Steps:
1. Hydrogen Ion + Glycerone phosphate + NADPH => NADP + Glycerol 3-phosphate
2. (2E)-Hexadecenoyl-CoA + Glycerol 3-phosphate => Coenzyme A + 1-palmitoylglycerol 3-phosphate; catalysed by Glycerol-3-phosphate O-acyltransferase (GPT2, SCT1)
3. Palmityl-CoA + 1-palmitoylglycerol 3-phosphate => Coenzyme A + PA(16:1(9Z)/16:1(11Z)); catalysed by oleoyl-CoA: lysophosphatidate acyltransferase (LOA1, ALE1, TGL4, SLC1, TGL5)
4. Transport: PA(16:1(9Z)/16:1(11Z)) [Endoplasmic Reticulum] => PA(16:1(9Z)/16:1(11Z)) [Mitochondrial Outer Membrane]; transporter: ERMES COMPLEX (MMM1, MDM12, MDM10, MDM34)
5. Transport: PA(16:1(9Z)/16:1(11Z)) [Mitochondrial Outer Membrane] => PA(16:1(9Z)/16:1(11Z)) [Inner Membrane]; transporter: Ups1/Mdm35p heterodimer (UPS1, MDM35)
6. Cytidine triphosphate + Hydrogen Ion + PA(16:1(9Z)/16:1(11Z)) => CDP-DG(16:1(9Z)/16:1(11Z)) + Pyrophosphate; catalysed by Phosphatidate cytidylyltransferase (CDS1, TAM41); EC 2.7.7.41
7. CDP-DG(16:1(9Z)/16:1(11Z)) + Glycerol 3-phosphate => Cytidine monophosphate + Hydrogen Ion + PGP(16:1(9Z)/16:1(11Z)); catalysed by CDP-diacylglycerol--glycerol-3-phosphate 3-phosphatidyltransferase (PGS1); EC 2.7.8.5
8. Water + PGP(16:1(9Z)/16:1(11Z)) => Phosphate + PG(16:1(9Z)/16:1(11Z)); catalysed by Phosphatidylglycerophosphatase GEP4, mitochondrial (GEP4); EC 3.1.3.27
9. CDP-DG(16:1(11Z)/16:1(9Z)) + PG(16:1(9Z)/16:1(11Z)) => Cytidine monophosphate + Hydrogen Ion + CL(16:1(9Z)/16:1(11Z)/16:1(11Z)/16:1(9Z)); catalysed by Cardiolipin synthase (CMP-forming) (CRD1); EC 2.7.8.41
10. CL(16:1(9Z)/16:1(11Z)/16:1(11Z)/16:1(9Z)) => CL(16:1(9Z)/16:1(11Z)/16:1(11Z)/16:1(9Z)) (the change is not specified)
11. CL(16:1(9Z)/16:1(11Z)/16:1(11Z)/16:1(9Z)) => 1-MLCL(0:0/16:0/16:0/16:0); catalysed by lipase Cldp1 (CENPK1137D_3078)
12. 1-MLCL(0:0/16:0/16:0/16:0) => 2-MLCL(16:0/16:0/16:0/0:0)
13. 2-MLCL(16:0/16:0/16:0/0:0) => 2-MLCL(16:0/16:0/16:0/0:0) (the change is not specified)
14. 2-MLCL(16:0/16:0/16:0/0:0) => CL(16:1(9Z)/16:1(11Z)/16:1(11Z)/16:1(9Z)); catalysed by transacylase Taz1p (CENPK1137D_1833)

Proteins:
Glycerol-3-phosphate O-acyltransferase 2 (GPT2, P36148); Glycerol-3-phosphate O-acyltransferase 1 (SCT1, P32784); acyl-CoA:lyso-phospholipid acyltransferase (ALE1, Q08548); Probable 1-acyl-sn-glycerol-3-phosphate acyltransferase (SLC1, P33333); Lipase 4 (TGL4, P36165); Lysophosphatidic acid:oleoyl-CoA acyltransferase 1 (LOA1, Q06508); Lipase 5 (TGL5, Q12043); CDP-diacylglycerol--glycerol-3-phosphate 3-phosphatidyltransferase (PGS1, P25578); Phosphatidate cytidylyltransferase, mitochondrial (TAM41, P53230); Phosphatidylglycerophosphatase GEP4, mitochondrial (GEP4, P38812); Protein UPS1, mitochondrial (UPS1, Q05776); Mitochondrial distribution and morphology protein 34 (MDM34, P53083); Phosphatidate cytidylyltransferase (CDS1, P38221); Mitochondrial distribution and morphology protein 35 (MDM35, O60200); Maintenance of mitochondrial morphology protein 1 (MMM1, P41800); Mitochondrial distribution and morphology protein 10 (MDM10, P18409); Mitochondrial distribution and morphology protein 12 (MDM12, Q92328); Cardiolipin synthase (CMP-forming) (CRD1, Q07560); lipase Cldp1 (CENPK1137D_3078, N1P9W4); transacylase Taz1p (CENPK1137D_1833, N1NWI7)

Metabolites:
(2E)-Hexadecenoyl-CoA; 1-MLCL(0:0/16:0/16:0/16:0); 1-palmitoylglycerol 3-phosphate; 2-MLCL(16:0/16:0/16:0/0:0); CDP-DG(16:1(11Z)/16:1(9Z)); CDP-DG(16:1(9Z)/16:1(11Z)); CL(16:1(9Z)/16:1(11Z)/16:1(11Z)/16:1(9Z)); Coenzyme A; Cytidine monophosphate; Cytidine triphosphate; Glycerol 3-phosphate; Glycerone phosphate; Hydrogen Ion; NADP; NADPH; PA(16:1(9Z)/16:1(11Z)); PG(16:1(9Z)/16:1(11Z)); PGP(16:1(9Z)/16:1(11Z)); Palmityl-CoA; Phosphate; Pyrophosphate; Water

References:
PMID 24184646